Gut microbiome atlas model msp_0521: Fatty Acid Degradation
Organism: [Ruminococcaceae] bacterium CIM:MAG 1403 (metagenomic species pangenome msp_0521)
11 reactions.
The model file names no subsystems; reactions are grouped by the subsystem or pathway that their identifiers have in BiGG, VMH, KEGG or MetaCyc, so a group may be only a fragment of its pathway.

reaction | equation | compartment | EC | gene rule | PMID
Acetyl-CoA:acetyl-CoA C-acetyltransferase | CoA + Acetoacetyl-CoA → 2 Acetyl-CoA | cytosol | 2.3.1.16, 2.3.1.9 | - | -
Palmitoyl-CoA:oxygen 2-oxidoreductase | FADH2 + (2E)-Hexadecenoyl-CoA → FAD + Palmitoyl-CoA | cytosol | 1.3.3.6, 1.3.99.3, 1.3.99.13, 1.3.99.- | - | -
(S)-3-Hydroxybutanoyl-CoA hydro-lyase | (S)-3-Hydroxybutyryl-CoA ⇌ H2O + Crotonyl-CoA | cytosol | 4.2.1.17 | - | -
Butanoyl-CoA:oxygen 2-oxidoreductase | Crotonyl-CoA + FADH2 → FAD + Butyryl-CoA | cytosol | 1.3.3.6, 1.3.99.2, 1.3.99.3, 1.3.99.- | - | -
Octanoyl-CoA:oxygen 2-oxidoreductase | FADH2 + (2E)-Octenoyl-CoA → FAD + Octanoyl-CoA | cytosol | 1.3.3.6, 1.3.99.3, 1.3.99.13, 1.3.99.- | - | -
Lauroyl-CoA:(acceptor) 2,3-oxidoreductase | FADH2 + (2E)-Dodecenoyl-CoA → FAD + Lauroyl-CoA | cytosol | 1.3.3.6, 1.3.99.3, 1.3.99.13, 1.3.99.- | - | -
Tetradecanoyl-CoA:(acceptor) 2,3-oxidoreductase | FADH2 + (2E)-Tetradecenoyl-CoA → FAD + Myristoyl-CoA | cytosol | 1.3.3.6, 1.3.99.3, 1.3.99.13, 1.3.99.- | - | -
Hexanoyl-CoA:(acceptor) 2,3-oxidoreductase | FADH2 + (2E)-Hexenoyl-CoA → FAD + Hexanoyl-CoA | cytosol | 1.3.3.6, 1.3.99.2, 1.3.99.3, 1.3.99.13, 1.3.99.- | - | -
Decanoyl-CoA:(acceptor) 2,3-oxidoreductase | FADH2 + (2E)-Decenoyl-CoA → FAD + Decanoyl-CoA | cytosol | 1.3.3.6, 1.3.99.3, 1.3.99.13, 1.3.99.- | - | -
primary_alcohol:NAD+ oxidoreductase | NADH + H+ + RCHO → NAD + 1-Alcohol | cytosol | 1.1.1.1, 1.1.1.71 | - | -
Rubredoxin:NAD+ oxidoreductase | NAD + Reduced rubredoxin ⇌ NADH + H+ + Oxidized rubredoxin | cytosol | 1.18.1.1, 1.18.1.4 | - | -